Peptidoglycan biosynthesis - Listeria monocytogenes J0161
KEGG pathway lmj00550
Organism: Listeria monocytogenes J0161 (Prokaryotes > Bacteria > Bacilli > Listeria)
Genes are placed on KEGG's reference pathway by orthology. The organism may not use every step.
Class: Metabolism > Glycan biosynthesis and metabolism

Reactions
UDP-N-acetyl-alpha-D-glucosamine => UDP-N-acetyl-3-(1-carboxyvinyl)-D-glucosamine. Phosphoenolpyruvate + UDP-N-acetyl-alpha-D-glucosamine <=> UDP-N-acetyl-3-(1-carboxyvinyl)-D-glucosamine + Orthophosphate (R00660, EC 2.5.1.7). Catalysed by UDP-N-acetylglucosamine 1-carboxyvinyltransferase: LMOG_02306, LMOG_02334.
UDP-N-acetyl-3-(1-carboxyvinyl)-D-glucosamine => UDP-N-acetylmuramate. UDP-N-acetylmuramate + NAD+ <=> UDP-N-acetyl-3-(1-carboxyvinyl)-D-glucosamine + NADH + H+ (R03191, EC 1.3.1.98). Catalysed by UDP-N-acetylmuramate dehydrogenase: LMOG_00281.
UDP-N-acetylmuramate => UDP-N-acetylmuramoyl-L-alanine. ATP + UDP-N-acetylmuramate + L-Alanine <=> ADP + Orthophosphate + UDP-N-acetylmuramoyl-L-alanine (R03193, EC 6.3.2.8). Catalysed by UDP-N-acetylmuramate--alanine ligase: LMOG_00086.
UDP-N-acetylmuramoyl-L-alanine => UDP-N-acetylmuramoyl-L-alanyl-D-glutamate. ATP + UDP-N-acetylmuramoyl-L-alanine + D-Glutamate <=> ADP + Orthophosphate + UDP-N-acetylmuramoyl-L-alanyl-D-glutamate (R02783, EC 6.3.2.9). Catalysed by UDP-N-acetylmuramoylalanine--D-glutamate ligase: LMOG_01192.
UDP-N-acetylmuramoyl-L-alanyl-gamma-D-glutamyl-L-lysine + D-Alanyl-D-alanine => UDPMurNAc(oyl-L-Ala-D-gamma-Glu-L-Lys-D-Ala-D-Ala). ATP + UDP-N-acetylmuramoyl-L-alanyl-gamma-D-glutamyl-L-lysine + D-Alanyl-D-alanine <=> ADP + Orthophosphate + UDPMurNAc(oyl-L-Ala-D-gamma-Glu-L-Lys-D-Ala-D-Ala) (R04573, EC 6.3.2.10). Catalysed by UDP-N-acetylmuramoyl-tripeptide--D-alanyl-D-alanine ligase: LMOG_00875.
UDPMurNAc(oyl-L-Ala-D-gamma-Glu-L-Lys-D-Ala-D-Ala) + di-trans,poly-cis-Undecaprenyl phosphate => MurAc(oyl-L-Ala-D-gamma-Glu-L-Lys-D-Ala-D-Ala)-diphospho-undecaprenol. UDPMurNAc(oyl-L-Ala-D-gamma-Glu-L-Lys-D-Ala-D-Ala) + di-trans,poly-cis-Undecaprenyl phosphate <=> UMP + MurAc(oyl-L-Ala-D-gamma-Glu-L-Lys-D-Ala-D-Ala)-diphospho-undecaprenol (R05629, EC 2.7.8.13). Catalysed by phospho-N-acetylmuramoyl-pentapeptide-transferase: LMOG_01191.
MurAc(oyl-L-Ala-D-gamma-Glu-L-Lys-D-Ala-D-Ala)-diphospho-undecaprenol => Undecaprenyl-diphospho-N-acetylmuramoyl-(N-acetylglucosamine)-L-alanyl-gamma-D-glutamyl-L-lysyl-D-alanyl-D-alanine. MurAc(oyl-L-Ala-D-gamma-Glu-L-Lys-D-Ala-D-Ala)-diphospho-undecaprenol + UDP-N-acetyl-alpha-D-glucosamine <=> Undecaprenyl-diphospho-N-acetylmuramoyl-(N-acetylglucosamine)-L-alanyl-gamma-D-glutamyl-L-lysyl-D-alanyl-D-alanine + UDP (R05662, EC 2.4.1.227). Catalysed by UDP-N-acetylglucosamine--N-acetylmuramyl-(pentapeptide) pyrophosphoryl-undecaprenol N-acetylglucosamine transferase: LMOG_01193.
UDP-N-acetylmuramoyl-L-alanyl-D-glutamate => UDP-N-acetylmuramoyl-L-alanyl-gamma-D-glutamyl-meso-2,6-diaminopimelate. ATP + UDP-N-acetylmuramoyl-L-alanyl-D-glutamate + meso-2,6-Diaminoheptanedioate <=> ADP + Orthophosphate + UDP-N-acetylmuramoyl-L-alanyl-gamma-D-glutamyl-meso-2,6-diaminopimelate (R02788, EC 6.3.2.13). Catalysed by UDP-N-acetylmuramoyl-L-alanyl-D-glutamate--2,6-diaminopimelate ligase: LMOG_01190.
UDP-N-acetylmuramoyl-L-alanyl-gamma-D-glutamyl-meso-2,6-diaminopimelate + D-Alanyl-D-alanine => UDP-N-acetylmuramoyl-L-alanyl-D-glutamyl-6-carboxy-L-lysyl-D-alanyl-D-alanine. ATP + UDP-N-acetylmuramoyl-L-alanyl-gamma-D-glutamyl-meso-2,6-diaminopimelate + D-Alanyl-D-alanine <=> ADP + Orthophosphate + UDP-N-acetylmuramoyl-L-alanyl-D-glutamyl-6-carboxy-L-lysyl-D-alanyl-D-alanine (R04617, EC 6.3.2.10). Catalysed by UDP-N-acetylmuramoyl-tripeptide--D-alanyl-D-alanine ligase: LMOG_00875.
UDP-N-acetylmuramoyl-L-alanyl-D-glutamyl-6-carboxy-L-lysyl-D-alanyl-D-alanine + di-trans,poly-cis-Undecaprenyl phosphate => Undecaprenyl-diphospho-N-acetylmuramoyl-L-alanyl-D-glutamyl-meso-2,6-diaminopimeloyl-D-alanyl-D-alanine. UDP-N-acetylmuramoyl-L-alanyl-D-glutamyl-6-carboxy-L-lysyl-D-alanyl-D-alanine + di-trans,poly-cis-Undecaprenyl phosphate <=> UMP + Undecaprenyl-diphospho-N-acetylmuramoyl-L-alanyl-D-glutamyl-meso-2,6-diaminopimeloyl-D-alanyl-D-alanine (R05630, EC 2.7.8.13). Catalysed by phospho-N-acetylmuramoyl-pentapeptide-transferase: LMOG_01191.
Undecaprenyl-diphospho-N-acetylmuramoyl-L-alanyl-D-glutamyl-meso-2,6-diaminopimeloyl-D-alanyl-D-alanine => Undecaprenyl-diphospho-N-acetylmuramoyl-(N-acetylglucosamine)-L-alanyl-D-glutamyl-meso-2,6-diaminopimeloyl-D-alanyl-D-alanine. Undecaprenyl-diphospho-N-acetylmuramoyl-L-alanyl-D-glutamyl-meso-2,6-diaminopimeloyl-D-alanyl-D-alanine + UDP-N-acetyl-alpha-D-glucosamine <=> Undecaprenyl-diphospho-N-acetylmuramoyl-(N-acetylglucosamine)-L-alanyl-D-glutamyl-meso-2,6-diaminopimeloyl-D-alanyl-D-alanine + UDP (R05032, EC 2.4.1.227). Catalysed by UDP-N-acetylglucosamine--N-acetylmuramyl-(pentapeptide) pyrophosphoryl-undecaprenol N-acetylglucosamine transferase: LMOG_01193.
UDP-N-acetyl-3-(1-carboxyvinyl)-D-glucosamine => UDP-N-acetylmuramate. UDP-N-acetylmuramate + NADP+ <=> UDP-N-acetyl-3-(1-carboxyvinyl)-D-glucosamine + NADPH + H+ (R03192, EC 1.3.1.98). Catalysed by UDP-N-acetylmuramate dehydrogenase: LMOG_00281.
di-trans,poly-cis-Undecaprenol => di-trans,poly-cis-Undecaprenyl phosphate. ATP + di-trans,poly-cis-Undecaprenol <=> ADP + di-trans,poly-cis-Undecaprenyl phosphate (R05626, EC 2.7.1.66). Catalysed by undecaprenol kinase: LMOG_00236.
trans,trans-Farnesyl diphosphate => di-trans,poly-cis-Undecaprenyl diphosphate. trans,trans-Farnesyl diphosphate + 8 Isopentenyl diphosphate <=> di-trans,poly-cis-Undecaprenyl diphosphate + 8 Diphosphate (R06447, EC 2.5.1.31). Catalysed by undecaprenyl diphosphate synthase: LMOG_00395.

Other genes on the map
LMOG_00876: D-alanyl-alanine synthetase
LMOG_00981: penicillin-binding protein [K12555; EC 2.4.99.28, 3.4.16.4]
LMOG_03295: cell division protein [K03588; EC 2.4.99.28]
LMOG_02439: rod shape-determining protein RodA [K05837; EC 2.4.99.28]
LMOG_02441: rod shape-determining protein RodA [K05837; EC 2.4.99.28]
LMOG_01189: penicillin-binding protein [K08724]
LMOG_00263: penicillin-binding protein [K21465]
LMOG_01741: D-alanyl-D-alanine carboxypeptidase [K07258; EC 3.4.16.4]
LMOG_01385: D-alanyl-D-alanine carboxypeptidase [K07260; EC 3.4.17.14]
